Cardiolipin Biosynthesis CL(i-13:0/i-20:0/i-12:0/a-17:0)[rac] (SMP0528457)

Organism: Mus musculus
Category: Metabolite Pathway / Metabolic

Description
Cardiolipin (CL) is an important component of the inner mitochondrial membrane where it constitutes about 20% of the total lipid composition. It is essential for the optimal function of numerous enzymes that are involved in mitochondrial energy metabolism (Wikipedia). Cardiolipin biosynthesis occurs mainly in the mitochondria, but there also exists an alternative synthesis route for CDP-diacylglycerol that takes place in the endoplasmic reticulum. This second route may supplement this pathway. All membrane-localized enzymes are coloured dark green in the image. First, dihydroxyacetone phosphate (or glycerone phosphate) from glycolysis is used by the cytosolic enzyme glycerol-3-phosphate dehydrogenase [NAD(+)] to synthesize sn-glycerol 3-phosphate. Second, the mitochondrial outer membrane enzyme glycerol-3-phosphate acyltransferase esterifies an acyl-group to the sn-1 position of sn-glycerol 3-phosphate to form 1-acyl-sn-glycerol 3-phosphate (lysophosphatidic acid or LPA). Third, the enzyme 1-acyl-sn-glycerol-3-phosphate acyltransferase converts LPA into phosphatidic acid (PA or 1,2-diacyl-sn-glycerol 3-phosphate) by esterifying an acyl-group to the sn-2 position of the glycerol backbone. PA is then transferred to the inner mitochondrial membrane to continue cardiolipin synthesis. Fourth, magnesium-dependent phosphatidate cytidylyltransferase catalyzes the conversion of PA into CDP-diacylglycerol. Fifth, CDP-diacylglycerol--glycerol-3-phosphate 3-phosphatidyltransferase synthesizes phosphatidylglycerophosphate (PGP). Sixth, phosphatidylglycerophosphatase and protein-tyrosine phosphatase dephosphorylates PGP to form phosphatidylglycerol (PG). Last, cardiolipin synthase catalyzes the synthesis of cardiolipin by transferring a phosphatidyl group from a second CDP-diacylglycerol to PG. It requires a divalent metal cation cofactor.

Reactions among these elements
1. Dihydroxyacetone phosphate + NADH => Glycerol 3-phosphate + NAD; enzyme: Glycerol-3-phosphate dehydrogenase [NAD(+)], cytoplasmic (Gpd1)
2. Isotridecanoyl-CoA + Glycerol 3-phosphate => Coenzyme A + LysoPA(i-13:0/0:0); enzyme: Glycerol-3-phosphate acyltransferase
3. LysoPA(i-13:0/0:0) + Isoeicosanoyl-CoA => PA(i-13:0/i-20:0) + Coenzyme A; enzyme: 1-Acyl-sn-glycerol-3-phosphate acyltransferase epsilon
4. Cytidine triphosphate + PA(i-13:0/i-20:0) => Pyrophosphate + CDP-DG(i-13:0/i-20:0); enzyme: Phosphatidate cytidylyltransferase 2
5. CDP-DG(i-13:0/i-20:0) + Glycerol 3-phosphate => PGP(i-13:0/i-20:0) + Cytidine monophosphate; enzyme: CDP-diacylglycerol--glycerol-3-phosphate 3-phosphatidyltransferase, mitochondrial

Proteins
Glycerol-3-phosphate dehydrogenase [NAD(+)], cytoplasmic (Gpd1, P13707); Glycerol-3-phosphate dehydrogenase [NAD(+)], cytoplasmic (Gpd1, Q5DTS5); 1-Acyl-sn-glycerol-3-phosphate acyltransferase epsilon (Agpat5, Q9D1E8); 1-acyl-sn-glycerol-3-phosphate acyltransferase epsilon (Agpat5, Q8CGN6); Phosphatidate cytidylyltransferase 2 (Cds2, Q99L43); Phosphatidate cytidylyltransferase 2 (Cds2, Q6NSU1); CDP-diacylglycerol--glycerol-3-phosphate 3-phosphatidyltransferase, mitochondrial (Pgs1, Q8BHF7); CDP-diacylglycerol--glycerol-3-phosphate 3-phosphatidyltransferase, mitochondrial (Pgs1, Q8R4R7); Phosphatidylglycerophosphatase and protein-tyrosine phosphatase 1 (Ptpmt1, Q66GT5); Phosphatidylglycerophosphatase and protein-tyrosine phosphatase 1 (Ptpmt1, Q9D622); Glycerol-3-phosphate acyltransferase; Cardiolipin synthase

Genes in the diagram
Gpam, Crls1

Metabolites
CDP-DG(i-12:0/a-17:0); CDP-DG(i-13:0/i-20:0); Coenzyme A; Cytidine monophosphate; Cytidine triphosphate; Dihydroxyacetone phosphate; Glycerol 3-phosphate; Hydrogen Ion; Isoeicosanoyl-CoA; Isotridecanoyl-CoA; LysoPA(i-13:0/0:0); NAD; NADH; PA(i-13:0/i-20:0); PG(16:0/16:0); PGP(i-13:0/i-20:0); Phosphate; Pyrophosphate; Water

References
PMID 3027100, PMID 3755721, PMID 3015943, PMID 1721057, PMID 16682971, PMID 16141072